sf301 (PaulineGHG/aucomana): inosine-5'-phosphate biosynthesis II
Organism: an organism or community that the file does not name
5 reactions and 5 genes.

1. 1-(5-Phospho-D-ribosyl)-5-amino-4-imidazolecarboxylate carboxy-lyase
   5-amino-1-(5-phospho-D-ribosyl)imidazole-4-carboxylate + 2 H+ ⇌ 5-amino-1-(5-phospho-β-D-ribosyl)imidazole + CO2  (cytosol)
   Genes: (SF0454) or (SF0453)

2. IMP 1,2-hydrolase (decyclizing)
   IMP + H2O ⇌ 5-formamido-1-(5-phospho-D-ribosyl)-imidazole-4-carboxamide  (cytosol)
   Genes: SF4078

3. 10-Formyltetrahydrofolate:5'-phosphoribosyl-5-amino-4-
   an N10-formyltetrahydrofolate + 5-amino-1-(5-phospho-D-ribosyl)imidazole-4-carboxamide ⇌ 5-formamido-1-(5-phospho-D-ribosyl)-imidazole-4-carboxamide + a tetrahydrofolate  (cytosol)
   Genes: SF4078

4. 1-(5-Phosphoribosyl)-5-amino-4-carboxyimidazole:L-aspartate ligase
   ATP + L-aspartate + 5-amino-1-(5-phospho-D-ribosyl)imidazole-4-carboxylate → H+ + ADP + phosphate + 5'-phosphoribosyl-4-(N-succinocarboxamide)-5-aminoimidazole  (cytosol)
   Genes: SF2519

5. adenylosuccinate lyase
   5'-phosphoribosyl-4-(N-succinocarboxamide)-5-aminoimidazole ⇌ 5-amino-1-(5-phospho-D-ribosyl)imidazole-4-carboxamide + fumarate  (cytosol)
   Genes: SF1150

Genes: SF1150, SF4078, SF0454, SF0453, SF2519